Terpenoid backbone biosynthesis in Acidaminococcus fermentans DSM 20731
Subsystem of AGORA 1.03 Acidaminococcus fermentans DSM 20731, a genome-scale metabolic model of Acidaminococcus fermentans DSM 20731. It holds 13 reactions and 8 genes.

reaction | equation | compartment | EC | gene rule | PMID
1-deoxy-D-xylulose 5-phosphate synthase | Glyceraldehyde 3-phosphate + proton + pyruvate -> carbon dioxide + 1-deoxy-D-xylulose 5-phosphate | cytosol | 2.2.1.7 | 591001.3.peg.1553 or 591001.3.peg.875 | -
1-deoxy-D-xylulose reductoisomerase, reversible | 1-deoxy-D-xylulose 5-phosphate + proton + Nicotinamide adenine dinucleotide phosphate - reduced <-> 2-C-methyl-D-erythritol 4-phosphate + Nicotinamide adenine dinucleotide phosphate | cytosol | - | g.2555.peg.924 | -
2-C-methyl-D-erythritol 4-phosphate cytidylyltransferase | 2-C-methyl-D-erythritol 4-phosphate + CTP + proton -> 4-(cytidine 5-diphospho)-2-C-methyl-D-erythritol + Diphosphate | cytosol | 2.7.7.60 | g.2555.peg.1540 | -
4-(cytidine 5-diphospho)-2-C-methyl-D-erythritol kinase | 4-(cytidine 5-diphospho)-2-C-methyl-D-erythritol + ATP -> 2-phospho-4-(cytidine 5-diphospho)-2-C-methyl-D-erythritol + ADP + proton | cytosol | 2.7.1.148 | g.2555.peg.528 | -
2-C-methyl-D-erythritol 2,4-cyclodiphosphate synthase | 2-phospho-4-(cytidine 5-diphospho)-2-C-methyl-D-erythritol -> 2-C-methyl-D-erythritol 2,4-cyclodiphosphate + CMP | cytosol | 4.6.1.12 | g.2555.peg.1540 | -
2C-methyl-D-erythritol 2,4 cyclodiphosphate dehydratase | 2-C-methyl-D-erythritol 2,4-cyclodiphosphate + Nicotinamide adenine dinucleotide - reduced -> 1-hydroxy-2-methyl-2-(E)-butenyl 4-diphosphate + Water + Nicotinamide adenine dinucleotide | cytosol | - | g.2555.peg.237 | -
1-hydroxy-2-methyl-2-(E)-butenyl 4-diphosphate reductase (dmpp) | 1-hydroxy-2-methyl-2-(E)-butenyl 4-diphosphate + proton + Nicotinamide adenine dinucleotide - reduced -> Dimethylallyl diphosphate + Water + Nicotinamide adenine dinucleotide | cytosol | 1.17.1.2 | g.2555.peg.365 | -
4-hydroxy-3-methylbut-2-enyl diphosphate reductase (NADP), reversible | 1-hydroxy-2-methyl-2-(E)-butenyl 4-diphosphate + proton + Nicotinamide adenine dinucleotide phosphate - reduced <-> Dimethylallyl diphosphate + Water + Nicotinamide adenine dinucleotide phosphate | cytosol | - | g.2555.peg.365 | -
1-hydroxy-2-methyl-2-(E)-butenyl 4-diphosphate reductase (ipdp) | 1-hydroxy-2-methyl-2-(E)-butenyl 4-diphosphate + proton + Nicotinamide adenine dinucleotide - reduced -> Water + Isopentenyl diphosphate + Nicotinamide adenine dinucleotide | cytosol | 1.17.1.2 | g.2555.peg.365 | -
geranylgeranyltranstransferase | 2-trans,6-trans,10-trans-geranylgeranyl diphosphate(3-) + Isopentenyl diphosphate -> all-trans-Pentaprenyl diphosphate + Diphosphate | cytosol | 2.5.1.81 | g.2555.peg.573 | -
trans-pentaprenyltranstransferase | Isopentenyl diphosphate + all-trans-Pentaprenyl diphosphate -> all-trans-Hexaprenyl diphosphate + Diphosphate | cytosol | 2.5.1.- | g.2555.peg.573 | -
trans-hexaprenyltranstransferase | all-trans-Hexaprenyl diphosphate + Isopentenyl diphosphate -> all-trans-Heptaprenyl diphosphate + Diphosphate | cytosol | 2.5.1.- | unknown gene and g.2555.peg.573 | -
isopentenyl-diphosphateNAD(P)+ oxidoreductase | 1-hydroxy-2-methyl-2-(E)-butenyl 4-diphosphate + proton + Nicotinamide adenine dinucleotide phosphate - reduced -> Water + Isopentenyl diphosphate + Nicotinamide adenine dinucleotide phosphate | cytosol | - | g.2555.peg.365 | -